A KEGG organism pathway
Organism: Klebsiella planticola (Prokaryotes > Bacteria > Enterobacteria > Klebsiella) (part 3 of 3)
The steps and any description are KEGG's general ones. This genome's genes are matched to them by orthology.

Further reactions
  beta-D-Glucose <=> beta-D-Glucose 6-phosphate. ATP + beta-D-Glucose <=> ADP + beta-D-Glucose 6-phosphate (R01600, EC 2.7.1.2). Catalysed by glucokinase: B1209_06830.
  alpha-D-Glucose <=> alpha-D-Glucose 6-phosphate. ATP + alpha-D-Glucose <=> ADP + alpha-D-Glucose 6-phosphate (R01786, EC 2.7.1.2). Catalysed by glucokinase: B1209_06830.
  D-Glucose 1-phosphate <=> alpha-D-Glucose 6-phosphate (R00959, EC 5.4.2.2). Catalysed by phosphoglucomutase: B1209_15010, B1209_19160.
  Butanal <=> Butanoyl-CoA. Butanal + CoA + NAD+ <=> Butanoyl-CoA + NADH + H+ (R01172, EC 1.2.1.10). Catalysed by acetaldehyde dehydrogenase (acetylating): B1209_23705; acetaldehyde dehydrogenase / alcohol dehydrogenase: B1209_10595; acetaldehyde dehydrogenase: B1209_10950.
  myo-Inositol <=> 2,4,6/3,5-Pentahydroxycyclohexanone. myo-Inositol + NAD+ <=> 2,4,6/3,5-Pentahydroxycyclohexanone + NADH + H+ (R01183, EC 1.1.1.18). Catalysed by myo-inositol 2-dehydrogenase / D-chiro-inositol 1-dehydrogenase: B1209_19215, B1209_24165.
  2,4,6/3,5-Pentahydroxycyclohexanone <=> 3D-3,5/4-Trihydroxycyclohexane-1,2-dione. 2,4,6/3,5-Pentahydroxycyclohexanone <=> 3D-3,5/4-Trihydroxycyclohexane-1,2-dione + H2O (R02782, EC 4.2.1.44). Catalysed by inosose dehydratase: B1209_24155.
  3D-3,5/4-Trihydroxycyclohexane-1,2-dione <=> 5-Deoxy-D-glucuronate. 3D-3,5/4-Trihydroxycyclohexane-1,2-dione + H2O <=> 5-Deoxy-D-glucuronate (R08603, EC 3.7.1.22). Catalysed by 3D-(3,5/4)-trihydroxycyclohexane-1,2-dione acylhydrolase (decyclizing): B1209_24170.
  5-Deoxy-D-glucuronate <=> 2-Deoxy-5-keto-D-gluconic acid (R08503, EC 5.3.1.30). Catalysed by 5-deoxy-glucuronate isomerase: B1209_24185.
  2-Deoxy-5-keto-D-gluconic acid <=> 2-Deoxy-5-keto-D-gluconic acid 6-phosphate. 2-Deoxy-5-keto-D-gluconic acid + ATP <=> 2-Deoxy-5-keto-D-gluconic acid 6-phosphate + ADP (R05661, EC 2.7.1.92). Catalysed by 5-dehydro-2-deoxygluconokinase: B1209_24175.
  2-Deoxy-5-keto-D-gluconic acid 6-phosphate <=> Glycerone phosphate. 2-Deoxy-5-keto-D-gluconic acid 6-phosphate <=> 3-Oxopropanoate + Glycerone phosphate (R05378, EC 4.1.2.29). Catalysed by 6-phospho-5-dehydro-2-deoxy-D-gluconate aldolase: B1209_21430.
  Benzoyl phosphate <=> Benzoate. Benzoyl phosphate + H2O <=> Benzoate + Orthophosphate (R01421, EC 3.6.1.7). Catalysed by acylphosphatase: B1209_17745.
  D-Glucuronate <=> D-Fructuronate (R01482, EC 5.3.1.12). Catalysed by glucuronate isomerase: B1209_03035, B1209_23875.
  Pyridoxine <=> Pyridoxal. Pyridoxine + NADP+ <=> Pyridoxal + NADPH + H+ (R01708, EC 1.1.1.65). Catalysed by pyridoxine 4-dehydrogenase: B1209_04545.
  Pyridoxamine <=> Pyridoxal. Pyridoxamine + H2O + Oxygen <=> Pyridoxal + Ammonia + Hydrogen peroxide (R01710, EC 1.4.3.5). Catalysed by pyridoxamine 5'-phosphate oxidase: B1209_11710.
  Pyridoxine <=> Pyridoxal. Pyridoxine + Oxygen <=> Pyridoxal + Hydrogen peroxide (R01711, EC 1.4.3.5). Catalysed by pyridoxamine 5'-phosphate oxidase: B1209_11710.
  L-Homoserine <=> O-Phospho-L-homoserine. ATP + L-Homoserine <=> ADP + O-Phospho-L-homoserine (R01771, EC 2.7.1.39). Catalysed by homoserine kinase: B1209_23165.
  O-Phospho-L-homoserine <=> L-Threonine. O-Phospho-L-homoserine + H2O <=> L-Threonine + Orthophosphate (R01466, EC 4.2.3.1). Catalysed by threonine synthase: B1209_23160.
  L-Threonine <=> Glycine. L-Threonine <=> Glycine + Acetaldehyde (R00751, EC 4.1.2.48). Catalysed by threonine aldolase: B1209_18190.
  L-Homoserine <=> L-Aspartate 4-semialdehyde. L-Homoserine + NAD+ <=> L-Aspartate 4-semialdehyde + NADH + H+ (R01773, EC 1.1.1.3). Catalysed by bifunctional aspartokinase / homoserine dehydrogenase 1: B1209_23170; bifunctional aspartokinase / homoserine dehydrogenase 2: metL.
  L-Homoserine <=> L-Aspartate 4-semialdehyde. L-Homoserine + NADP+ <=> L-Aspartate 4-semialdehyde + NADPH + H+ (R01775, EC 1.1.1.3). Catalysed by bifunctional aspartokinase / homoserine dehydrogenase 1: B1209_23170; bifunctional aspartokinase / homoserine dehydrogenase 2: metL.
  L-Homoserine <=> O-Succinyl-L-homoserine. Succinyl-CoA + L-Homoserine <=> CoA + O-Succinyl-L-homoserine (R01777, EC 2.3.1.46). Catalysed by homoserine O-succinyltransferase/O-acetyltransferase: B1209_25570.
  Pectin <=> Pectate. Pectin + n H2O <=> n Methanol + Pectate (R02362, EC 3.1.1.11). Catalysed by pectinesterase: B1209_18805.
  4-(4-Deoxy-alpha-D-gluc-4-enuronosyl)-D-galacturonate <=> 5-Dehydro-4-deoxy-D-glucuronate. 4-(4-Deoxy-alpha-D-gluc-4-enuronosyl)-D-galacturonate <=> 2 5-Dehydro-4-deoxy-D-glucuronate (R04382, EC 4.2.2.6). Catalysed by oligogalacturonide lyase: B1209_04575, B1209_04610.
  L-Rhamnose <=> L-Rhamnulose (R02437, EC 5.3.1.14). Catalysed by L-rhamnose isomerase: B1209_26465.
  L-Rhamnulose <=> L-Rhamnulose 1-phosphate. ATP + L-Rhamnulose <=> ADP + L-Rhamnulose 1-phosphate (R03014, EC 2.7.1.5). Catalysed by rhamnulokinase: B1209_26460.
  (S)-Lactaldehyde <=> (S)-Lactate. (S)-Lactaldehyde + NAD+ + H2O <=> (S)-Lactate + NADH + H+ (R01446, EC 1.2.1.22). Catalysed by lactaldehyde dehydrogenase / glycolaldehyde dehydrogenase: B1209_14525.
  (S)-Lactate <=> Pyruvate. (S)-Lactate + NAD+ <=> Pyruvate + NADH + H+ (R00703, EC 1.1.1.27). Catalysed by L-lactate dehydrogenase: B1209_13045.
  D-Mannonate <=> D-Fructuronate. D-Mannonate + NAD+ <=> D-Fructuronate + NADH + H+ (R02454, EC 1.1.1.57). Catalysed by fructuronate reductase: B1209_12280.
  4-Hydroxyphenylacetate <=> 3,4-Dihydroxyphenylacetate. 4-Hydroxyphenylacetate + Oxygen + NADH + H+ <=> 3,4-Dihydroxyphenylacetate + NAD+ + H2O (R02698, EC 1.14.14.9). Catalysed by 4-hydroxyphenylacetate 3-monooxygenase: B1209_23525; flavin reductase (NADH): B1209_23530.
  N-Succinyl-LL-2,6-diaminoheptanedioate <=> LL-2,6-Diaminoheptanedioate. N-Succinyl-LL-2,6-diaminoheptanedioate + H2O <=> Succinate + LL-2,6-Diaminoheptanedioate (R02734, EC 3.5.1.18). Catalysed by succinyl-diaminopimelate desuccinylase: B1209_12925.
  LL-2,6-Diaminoheptanedioate <=> meso-2,6-Diaminoheptanedioate (R02735, EC 5.1.1.7). Catalysed by diaminopimelate epimerase: B1209_26005.
  meso-2,6-Diaminoheptanedioate <=> L-Lysine. meso-2,6-Diaminoheptanedioate <=> L-Lysine + CO2 (R00451, EC 4.1.1.20). Catalysed by diaminopimelate decarboxylase: B1209_04650.
  Oxamate + Carbamoyl phosphate <=> Oxalureate. Carbamoyl phosphate + Oxamate <=> Orthophosphate + Oxalureate (R02937, EC 2.1.3.5). Catalysed by oxamate carbamoyltransferase: B1209_17575.
  L-Fuculose <=> L-Fuculose 1-phosphate. ATP + L-Fuculose <=> ADP + L-Fuculose 1-phosphate (R03241, EC 2.7.1.51). Catalysed by L-fuculokinase: B1209_04865.
  L-Fuculose 1-phosphate <=> (S)-Lactaldehyde + Glycerone phosphate. L-Fuculose 1-phosphate <=> Glycerone phosphate + (S)-Lactaldehyde (R02262, EC 4.1.2.17). Catalysed by L-fuculose-phosphate aldolase: B1209_04880.
  D-Fructose <=> D-Fructose 1-phosphate. Protein N(pi)-phospho-L-histidine + D-Fructose <=> Protein histidine + D-Fructose 1-phosphate (R03232, EC 2.7.1.202). Catalysed by fructose PTS system EIIBC or EIIC component: B1209_07740.
  2-Carboxy-2,5-dihydro-5-oxofuran-2-acetate <=> 3-Carboxy-cis,cis-muconate (R03307, EC 5.5.1.2). Catalysed by 3-carboxy-cis,cis-muconate cycloisomerase: B1209_12020.
  2-Carboxy-2,5-dihydro-5-oxofuran-2-acetate <=> 2-Oxo-2,3-dihydrofuran-5-acetate. 2-Carboxy-2,5-dihydro-5-oxofuran-2-acetate <=> 2-Oxo-2,3-dihydrofuran-5-acetate + CO2 (R03470, EC 4.1.1.44). Catalysed by 4-carboxymuconolactone decarboxylase: B1209_12030, B1209_13945, B1209_26345.
  D-Allose <=> D-Allose 6-phosphate. ATP + D-Allose <=> ADP + D-Allose 6-phosphate (R03576, EC 2.7.1.55). Catalysed by allose kinase: B1209_25120.
  D-Allulose 6-phosphate <=> D-Fructose 6-phosphate (R09031, EC 5.1.3.-). Catalysed by D-allulose-6-phosphate 3-epimerase: B1209_13405, B1209_25115.
  Geraniol <=> Geranial. Geraniol + NADP+ <=> Geranial + NADPH + H+ (R03581, EC 1.1.1.183). Catalysed by alcohol/geraniol dehydrogenase (NADP+): B1209_24105.
  7-Methyl-3-oxo-6-octenoyl-CoA <=> 5-Methylhex-4-enoyl-CoA + Acetyl-CoA. 7-Methyl-3-oxo-6-octenoyl-CoA + CoA <=> 5-Methylhex-4-enoyl-CoA + Acetyl-CoA (R08091, EC 2.3.1.16). Catalysed by acetyl-CoA acyltransferase: B1209_07005, B1209_25850.
  (2E)-5-Methylhexa-2,4-dienoyl-CoA <=> 3-Hydroxy-5-methylhex-4-enoyl-CoA. (2E)-5-Methylhexa-2,4-dienoyl-CoA + H2O <=> 3-Hydroxy-5-methylhex-4-enoyl-CoA (R08093, EC 4.2.1.17). Catalysed by enoyl-CoA hydratase: B1209_14645; 3-hydroxyacyl-CoA dehydrogenase / enoyl-CoA hydratase / 3-hydroxybutyryl-CoA epimerase: B1209_07010; 3-hydroxyacyl-CoA dehydrogenase / enoyl-CoA hydratase / 3-hydroxybutyryl-CoA epimerase / enoyl-CoA isomerase: B1209_25845.
  3-Hydroxy-5-methylhex-4-enoyl-CoA <=> 5-Methyl-3-oxo-4-hexenoyl-CoA. 3-Hydroxy-5-methylhex-4-enoyl-CoA + NAD+ <=> 5-Methyl-3-oxo-4-hexenoyl-CoA + NADH + H+ (R08094, EC 1.1.1.35). Catalysed by 3-hydroxyacyl-CoA dehydrogenase / enoyl-CoA hydratase / 3-hydroxybutyryl-CoA epimerase: B1209_07010; 3-hydroxyacyl-CoA dehydrogenase / enoyl-CoA hydratase / 3-hydroxybutyryl-CoA epimerase / enoyl-CoA isomerase: B1209_25845.
  5-Methyl-3-oxo-4-hexenoyl-CoA <=> 3-Methylcrotonyl-CoA. 5-Methyl-3-oxo-4-hexenoyl-CoA + CoA <=> 3-Methylcrotonyl-CoA + Acetyl-CoA (R08095, EC 2.3.1.16). Catalysed by acetyl-CoA acyltransferase: B1209_07005, B1209_25850.
  2-Aminoethylphosphonate <=> Phosphonoacetaldehyde. 2-Aminoethylphosphonate + Pyruvate <=> Phosphonoacetaldehyde + L-Alanine (R04152, EC 2.6.1.37). Catalysed by 2-aminoethylphosphonate-pyruvate transaminase: B1209_00220.
  O-Phospho-L-serine <=> 3-Phosphonooxypyruvate. O-Phospho-L-serine + 2-Oxoglutarate <=> 3-Phosphonooxypyruvate + L-Glutamate (R04173, EC 2.6.1.52). Catalysed by phosphoserine aminotransferase: B1209_18025.
  2,3,4,5-Tetrahydrodipicolinate <=> (2S,4S)-4-Hydroxy-2,3,4,5-tetrahydrodipicolinate. 2,3,4,5-Tetrahydrodipicolinate + NAD+ + H2O <=> (2S,4S)-4-Hydroxy-2,3,4,5-tetrahydrodipicolinate + NADH + H+ (R04198, EC 1.17.1.8). Catalysed by 4-hydroxy-tetrahydrodipicolinate reductase: B1209_23010.
  2,3,4,5-Tetrahydrodipicolinate <=> (2S,4S)-4-Hydroxy-2,3,4,5-tetrahydrodipicolinate. 2,3,4,5-Tetrahydrodipicolinate + NADP+ + H2O <=> (2S,4S)-4-Hydroxy-2,3,4,5-tetrahydrodipicolinate + NADPH + H+ (R04199, EC 1.17.1.8). Catalysed by 4-hydroxy-tetrahydrodipicolinate reductase: B1209_23010.
  3-Chloro-cis,cis-muconate <=> Protoanemonin. 3-Chloro-cis,cis-muconate <=> Protoanemonin + Hydrochloric acid + CO2 (R05390, EC 5.5.1.1). Catalysed by muconate cycloisomerase: B1209_13890.
  Protoanemonin <=> cis-Acetylacrylate. Protoanemonin + H2O <=> cis-Acetylacrylate (R05510, EC 3.1.1.45). Catalysed by carboxymethylenebutenolidase: B1209_03480.
  2,3,4,5-Tetrahydrodipicolinate <=> N-Succinyl-2-L-amino-6-oxoheptanedioate. Succinyl-CoA + 2,3,4,5-Tetrahydrodipicolinate + H2O <=> CoA + N-Succinyl-2-L-amino-6-oxoheptanedioate (R04365, EC 2.3.1.117). Catalysed by 2,3,4,5-tetrahydropyridine-2,6-dicarboxylate N-succinyltransferase: B1209_22245.
  (1E,3E)-4-Hydroxybuta-1,3-diene-1,2,4-tricarboxylate <=> (1E)-4-Oxobut-1-ene-1,2,4-tricarboxylate. (1E)-4-Oxobut-1-ene-1,2,4-tricarboxylate <=> (1E,3E)-4-Hydroxybuta-1,3-diene-1,2,4-tricarboxylate (R07839, EC 5.3.2.8). Catalysed by 4-oxalomesaconate tautomerase: B1209_00300.
  cis-4-Carboxymethylenebut-2-en-4-olide <=> 2-Maleylacetate. cis-4-Carboxymethylenebut-2-en-4-olide + H2O <=> 2-Maleylacetate (R03893, EC 3.1.1.45). Catalysed by carboxymethylenebutenolidase: B1209_03480.
  4-Methylmuconolactone <=> 3-Methyl-cis,cis-hexadienedioate (R05300, EC 5.5.1.1). Catalysed by muconate cycloisomerase: B1209_13890.
  trans-3-Chloro-2-propene-1-ol <=> trans-3-Chloroallyl aldehyde. trans-3-Chloro-2-propene-1-ol + NAD+ <=> trans-3-Chloroallyl aldehyde + NADH + H+ (R05233, EC 1.1.1.1). Catalysed by S-(hydroxymethyl)glutathione dehydrogenase / alcohol dehydrogenase: B1209_14435; acetaldehyde dehydrogenase / alcohol dehydrogenase: B1209_10595; alcohol dehydrogenase, propanol-preferring: B1209_13775; alcohol dehydrogenase: B1209_26495.
  cis-3-Chloro-2-propene-1-ol <=> cis-3-Chloroallyl aldehyde. cis-3-Chloro-2-propene-1-ol + NAD+ <=> cis-3-Chloroallyl aldehyde + NADH + H+ (R05234, EC 1.1.1.1). Catalysed by S-(hydroxymethyl)glutathione dehydrogenase / alcohol dehydrogenase: B1209_14435; acetaldehyde dehydrogenase / alcohol dehydrogenase: B1209_10595; alcohol dehydrogenase, propanol-preferring: B1209_13775; alcohol dehydrogenase: B1209_26495.
  Benzoylacetyl-CoA <=> Benzoyl-CoA. Benzoylacetyl-CoA + CoA <=> Benzoyl-CoA + Acetyl-CoA (R05506, EC 2.3.1.16). Catalysed by acetyl-CoA acyltransferase: B1209_07005, B1209_25850.
  3-(2,3-Dihydroxyphenyl)propanoate <=> 2-Hydroxy-6-oxonona-2,4-diene-1,9-dioate. 3-(2,3-Dihydroxyphenyl)propanoate + Oxygen <=> 2-Hydroxy-6-oxonona-2,4-diene-1,9-dioate (R04376, EC 1.13.11.16). Catalysed by 2,3-dihydroxyphenylpropionate 1,2-dioxygenase: mhpB.
  3-(3-Hydroxyphenyl)propanoic acid <=> 3-(2,3-Dihydroxyphenyl)propanoate. 3-(3-Hydroxyphenyl)propanoic acid + Oxygen + NADH + H+ <=> 3-(2,3-Dihydroxyphenyl)propanoate + H2O + NAD+ (R06786, EC 1.14.13.127). Catalysed by 3-(3-hydroxy-phenyl)propionate hydroxylase: mhpA.
  Phenylpropanoate <=> cis-3-(Carboxy-ethyl)-3,5-cyclo-hexadiene-1,2-diol. Phenylpropanoate + Oxygen + NADH + H+ <=> cis-3-(Carboxy-ethyl)-3,5-cyclo-hexadiene-1,2-diol + NAD+ (R06782, EC 1.14.12.19). Catalysed by 3-phenylpropionate/trans-cinnamate dioxygenase ferredoxin reductase component: B1209_03895.
  4-Chlorocatechol <=> 3-Chloro-cis,cis-muconate. 4-Chlorocatechol + Oxygen <=> 3-Chloro-cis,cis-muconate (R04258, EC 1.13.11.1). Catalysed by catechol 1,2-dioxygenase: B1209_13880.
  Lactoyl-CoA <=> (S)-Lactate. Lactoyl-CoA + Acetate <=> (S)-Lactate + Acetyl-CoA (R05508, EC 2.8.3.1). Catalysed by propionate CoA-transferase: B1209_08600.
  cis-2-Chloro-4-carboxymethylenebut-2-en-1,4-olide <=> 2-Chloromaleylacetate. cis-2-Chloro-4-carboxymethylenebut-2-en-1,4-olide + H2O <=> 2-Chloromaleylacetate (R05511, EC 3.1.1.45). Catalysed by carboxymethylenebutenolidase: B1209_03480.
  trans-4-Carboxymethylenebut-2-en-4-olide <=> 2-Maleylacetate. trans-4-Carboxymethylenebut-2-en-4-olide + H2O <=> 2-Maleylacetate (R06838, EC 3.1.1.45). Catalysed by carboxymethylenebutenolidase: B1209_03480.
  D-Mannonate <=> 2-Dehydro-3-deoxy-D-gluconate. D-Mannonate <=> 2-Dehydro-3-deoxy-D-gluconate + H2O (R05606, EC 4.2.1.8). Catalysed by mannonate dehydratase: B1209_07695, B1209_23870; mannonate dehydratase: B1209_05190.
  2,5-Dichloro-carboxymethylenebut-2-en-4-olide <=> 2,5-Dichloro-4-oxohex-2-enedioate. 2,5-Dichloro-carboxymethylenebut-2-en-4-olide + H2O <=> 2,5-Dichloro-4-oxohex-2-enedioate (R06835, EC 3.1.1.45). Catalysed by carboxymethylenebutenolidase: B1209_03480.
  1-Hydroxymethylnaphthalene <=> 1-Naphthaldehyde. 1-Hydroxymethylnaphthalene + NAD+ <=> 1-Naphthaldehyde + NADH + H+ (R06917, EC 1.1.1.1). Catalysed by S-(hydroxymethyl)glutathione dehydrogenase / alcohol dehydrogenase: B1209_14435; acetaldehyde dehydrogenase / alcohol dehydrogenase: B1209_10595; alcohol dehydrogenase, propanol-preferring: B1209_13775; alcohol dehydrogenase: B1209_26495.
  (2-Naphthyl)methanol <=> 2-Naphthaldehyde. (2-Naphthyl)methanol + NAD+ <=> 2-Naphthaldehyde + NADH + H+ (R06927, EC 1.1.1.1). Catalysed by S-(hydroxymethyl)glutathione dehydrogenase / alcohol dehydrogenase: B1209_14435; acetaldehyde dehydrogenase / alcohol dehydrogenase: B1209_10595; alcohol dehydrogenase, propanol-preferring: B1209_13775; alcohol dehydrogenase: B1209_26495.
  2-Phenylacetamide <=> Phenylacetic acid. 2-Phenylacetamide + H2O <=> Phenylacetic acid + Ammonia (R02540, EC 3.5.1.4). Catalysed by amidase: B1209_04455, B1209_19930, B1209_24140.
  Benzamide <=> Benzoate. Benzamide + H2O <=> Benzoate + Ammonia (R05590, EC 3.5.1.4). Catalysed by amidase: B1209_04455, B1209_19930, B1209_24140.
  Trinitrotoluene <=> 4-Hydroxylamino-2,6-dinitrotoluene. Trinitrotoluene + 2 NADPH + 2 H+ <=> 4-Hydroxylamino-2,6-dinitrotoluene + 2 NADP+ + H2O (R08014, EC 1.-.-.-). Catalysed by nitroreductase: B1209_18330; nitroreductase / dihydropteridine reductase: B1209_20020; N-ethylmaleimide reductase: B1209_11655, B1209_15065, B1209_15135, B1209_15230.
  Trinitrotoluene <=> 4-Hydroxylamino-2,6-dinitrotoluene. Trinitrotoluene + 2 NADH + 2 H+ <=> 4-Hydroxylamino-2,6-dinitrotoluene + 2 NAD+ + H2O (R08017, EC 1.-.-.-). Catalysed by nitroreductase: B1209_18330; nitroreductase / dihydropteridine reductase: B1209_20020; N-ethylmaleimide reductase: B1209_11655, B1209_15065, B1209_15135, B1209_15230.
  Trinitrotoluene <=> 2-Hydroxylamino-4,6-dinitrotoluene. Trinitrotoluene + 2 NADH + 2 H+ <=> 2-Hydroxylamino-4,6-dinitrotoluene + 2 NAD+ + H2O (R08042, EC 1.-.-.-). Catalysed by nitroreductase: B1209_18330; nitroreductase / dihydropteridine reductase: B1209_20020; N-ethylmaleimide reductase: B1209_11655, B1209_15065, B1209_15135, B1209_15230.
  Nerol <=> cis-Citral. Nerol + NADP+ <=> cis-Citral + NADPH + H+ (R08083, EC 1.1.1.183). Catalysed by alcohol/geraniol dehydrogenase (NADP+): B1209_24105.
  2-Fluorobenzoate <=> 2-Fluorocyclohexadiene-cis,cis-1,2-diol-1-carboxylate. 2-Fluorobenzoate + NADH + H+ + Oxygen <=> 2-Fluorocyclohexadiene-cis,cis-1,2-diol-1-carboxylate + NAD+ (R08100, EC 1.14.12.10). Catalysed by benzoate/toluate 1,2-dioxygenase subunit alpha: B1209_13875; benzoate/toluate 1,2-dioxygenase subunit beta: B1209_13870; benzoate/toluate 1,2-dioxygenase reductase component: B1209_13865.
  2-Fluorobenzoate <=> 6-Fluorocyclohexadiene-cis,cis-1,2-diol-1-carboxylate. 2-Fluorobenzoate + NADH + H+ + Oxygen <=> 6-Fluorocyclohexadiene-cis,cis-1,2-diol-1-carboxylate + NAD+ (R08101, EC 1.14.12.10). Catalysed by benzoate/toluate 1,2-dioxygenase subunit alpha: B1209_13875; benzoate/toluate 1,2-dioxygenase subunit beta: B1209_13870; benzoate/toluate 1,2-dioxygenase reductase component: B1209_13865.
  3-Fluorocatechol <=> 2-Fluoro-cis,cis-muconate. 3-Fluorocatechol + Oxygen <=> 2-Fluoro-cis,cis-muconate (R08114, EC 1.13.11.1). Catalysed by catechol 1,2-dioxygenase: B1209_13880.
  5-Fluoromuconolactone <=> 2-Maleylacetate. 5-Fluoromuconolactone + H2O <=> 2-Maleylacetate + Hydrofluoric acid (R08120, EC 3.1.1.45). Catalysed by carboxymethylenebutenolidase: B1209_03480.
  4-Fluorocatechol <=> 3-Fluoro-cis,cis-muconate. 4-Fluorocatechol + Oxygen <=> 3-Fluoro-cis,cis-muconate (R08115, EC 1.13.11.1). Catalysed by catechol 1,2-dioxygenase: B1209_13880.
  3-Fluoro-cis,cis-muconate <=> 4-Fluoromuconolactone (R08116, EC 5.5.1.1). Catalysed by muconate cycloisomerase: B1209_13890.
  4-Fluoromuconolactone <=> 2-Maleylacetate. 4-Fluoromuconolactone + H2O <=> 2-Maleylacetate + Hydrofluoric acid (R08121, EC 3.1.1.45). Catalysed by carboxymethylenebutenolidase: B1209_03480.
  3-Fluorobenzoate <=> 3-Fluorocyclohexadiene-cis,cis-1,2-diol-1-carboxylate. 3-Fluorobenzoate + NADH + Oxygen + H+ <=> 3-Fluorocyclohexadiene-cis,cis-1,2-diol-1-carboxylate + NAD+ (R08108, EC 1.14.12.10). Catalysed by benzoate/toluate 1,2-dioxygenase subunit alpha: B1209_13875; benzoate/toluate 1,2-dioxygenase subunit beta: B1209_13870; benzoate/toluate 1,2-dioxygenase reductase component: B1209_13865.
  3-Fluorocyclohexadiene-cis,cis-1,2-diol-1-carboxylate <=> 3-Fluorocatechol. 3-Fluorocyclohexadiene-cis,cis-1,2-diol-1-carboxylate + NAD+ <=> 3-Fluorocatechol + NADH + CO2 + H+ (R08111, EC 1.3.1.25). Catalysed by dihydroxycyclohexadiene carboxylate dehydrogenase: benD.
  3-Fluorobenzoate <=> 5-Fluorocyclohexadiene-cis,cis-1,2-diol-1-carboxylate. 3-Fluorobenzoate + NADH + H+ + Oxygen <=> 5-Fluorocyclohexadiene-cis,cis-1,2-diol-1-carboxylate + NAD+ (R08109, EC 1.14.12.10). Catalysed by benzoate/toluate 1,2-dioxygenase subunit alpha: B1209_13875; benzoate/toluate 1,2-dioxygenase subunit beta: B1209_13870; benzoate/toluate 1,2-dioxygenase reductase component: B1209_13865.
  5-Fluorocyclohexadiene-cis,cis-1,2-diol-1-carboxylate <=> 4-Fluorocatechol. 5-Fluorocyclohexadiene-cis,cis-1,2-diol-1-carboxylate + NAD+ <=> 4-Fluorocatechol + NADH + CO2 + H+ (R08112, EC 1.3.1.25). Catalysed by dihydroxycyclohexadiene carboxylate dehydrogenase: benD.
  4-Fluorobenzoate <=> 4-Fluorocyclohexadiene-cis,cis-1,2-diol-1-carboxylate. 4-Fluorobenzoate + NADH + H+ + Oxygen <=> 4-Fluorocyclohexadiene-cis,cis-1,2-diol-1-carboxylate + NAD+ (R08110, EC 1.14.12.10). Catalysed by benzoate/toluate 1,2-dioxygenase subunit alpha: B1209_13875; benzoate/toluate 1,2-dioxygenase subunit beta: B1209_13870; benzoate/toluate 1,2-dioxygenase reductase component: B1209_13865.
  4-Fluorocyclohexadiene-cis,cis-1,2-diol-1-carboxylate <=> 4-Fluorocatechol. 4-Fluorocyclohexadiene-cis,cis-1,2-diol-1-carboxylate + NAD+ <=> 4-Fluorocatechol + NADH + CO2 + H+ (R08113, EC 1.3.1.25). Catalysed by dihydroxycyclohexadiene carboxylate dehydrogenase: benD.
  L-Fucose <=> L-Fucono-1,5-lactone. L-Fucose + NAD+ <=> L-Fucono-1,5-lactone + NADH + H+ (R08926, EC 1.1.1.122). Catalysed by D-threo-aldose 1-dehydrogenase: B1209_08605.
  Tetrachlorocatechol <=> Tetrachloro-cis,cis-muconate. Tetrachlorocatechol + Oxygen <=> Tetrachloro-cis,cis-muconate (R09134, EC 1.13.11.1). Catalysed by catechol 1,2-dioxygenase: B1209_13880.
  2,3,5-Trichlorodienelactone <=> 2,3,5-Trichloromaleylacetate. 2,3,5-Trichlorodienelactone + H2O <=> 2,3,5-Trichloromaleylacetate (R09136, EC 3.1.1.45). Catalysed by carboxymethylenebutenolidase: B1209_03480.
  3-Chloro-2-methyldienelactone <=> 3-Chloro-2-methylmaleylacetate. 3-Chloro-2-methyldienelactone + H2O <=> 3-Chloro-2-methylmaleylacetate (R09220, EC 3.1.1.45). Catalysed by carboxymethylenebutenolidase: B1209_03480.
  2-Chloro-5-methyl-cis-dienelactone <=> 2-Chloro-5-methylmaleylacetate. 2-Chloro-5-methyl-cis-dienelactone + H2O <=> 2-Chloro-5-methylmaleylacetate (R09222, EC 3.1.1.45). Catalysed by carboxymethylenebutenolidase: B1209_03480.
  1D-chiro-Inositol <=> 1-Keto-D-chiro-inositol. 1D-chiro-Inositol + NAD+ <=> 1-Keto-D-chiro-inositol + NADH + H+ (R09951, EC 1.1.1.369). Catalysed by myo-inositol 2-dehydrogenase / D-chiro-inositol 1-dehydrogenase: B1209_19215, B1209_24165.
  1-Keto-D-chiro-inositol <=> 2,4,6/3,5-Pentahydroxycyclohexanone (R09952, EC 5.3.99.11). Catalysed by 2-keto-myo-inositol isomerase: B1209_24195.
  Methanesulfonic acid <=> Sulfite. Methanesulfonic acid + Reduced FMN + Oxygen <=> FMN + Sulfite + H2O + Formaldehyde (R10206, EC 1.14.14.34, 1.14.14.5). Catalysed by FMN reductase: B1209_17875; alkanesulfonate monooxygenase: B1209_04900, B1209_10985, B1209_17885.
  3,24-Dioxocholest-4-en-26-oyl-CoA <=> 3-Oxochol-4-en-24-oyl-CoA. 3,24-Dioxocholest-4-en-26-oyl-CoA + CoA <=> 3-Oxochol-4-en-24-oyl-CoA + Propanoyl-CoA (R13467, EC 2.3.1.16). Catalysed by acetyl-CoA acyltransferase: B1209_07005, B1209_25850.
  3,22-Dioxochol-4-en-24-oyl-CoA <=> 3-Oxopregnene-20-carboxyl-CoA. 3,22-Dioxochol-4-en-24-oyl-CoA + CoA <=> 3-Oxopregnene-20-carboxyl-CoA + Acetyl-CoA (R13471, EC 2.3.1.16). Catalysed by acetyl-CoA acyltransferase: B1209_07005, B1209_25850.
  3-[(3aS,4S,5R,7aS)-5-Hydroxy-7a-methyl-1-oxooctahydro-1H-inden-4-yl]-3-oxopropanoyl-CoA <=> (3aS,4S,5R,7aS)-5-Hydroxy-7a-methyl-1-oxooctahydro-1H-indene-4-carboxyl-CoA + Acetyl-CoA. 3-[(3aS,4S,5R,7aS)-5-Hydroxy-7a-methyl-1-oxooctahydro-1H-inden-4-yl]-3-oxopropanoyl-CoA + CoA <=> (3aS,4S,5R,7aS)-5-Hydroxy-7a-methyl-1-oxooctahydro-1H-indene-4-carboxyl-CoA + Acetyl-CoA (R13479, EC 2.3.1.16). Catalysed by acetyl-CoA acyltransferase: B1209_07005, B1209_25850.
  9-Carboxy-6-methyl-3,7-dioxononanoyl-CoA <=> 7-Carboxy-4-methyl-5-oxoheptanoyl-CoA. 9-Carboxy-6-methyl-3,7-dioxononanoyl-CoA + CoA <=> 7-Carboxy-4-methyl-5-oxoheptanoyl-CoA + Acetyl-CoA (R13483, EC 2.3.1.16). Catalysed by acetyl-CoA acyltransferase: B1209_07005, B1209_25850.
  Carboxyguanidine <=> Urea-1-carboxylate. Carboxyguanidine + H2O <=> Urea-1-carboxylate + Ammonia (R13628, EC 3.5.1.140). Catalysed by carboxyguanidine deiminase: B1209_13590; carboxyguanidine deiminase: B1209_13585.

Other genes on the map
  B1209_04860: fucose isomerase [K02431; EC 5.1.3.29]
  B1209_21830: RbsD/FucU transporter [K02431; EC 5.1.3.29]
  B1209_06295: ferredoxin, 2Fe-2S type, ISC system [K04755]
  B1209_04635: cupin [K26933; EC 4.2.99.25]

This pathway is Microbial metabolism in diverse environments - Klebsiella planticola.
KEGG pathway rpln01120

Modules complete in this genome
  Pentose phosphate pathway (Pentose phosphate cycle) (M00004)
  Pentose phosphate pathway, oxidative phase, glucose-6P => ribulose-5P (M00006)
  Pentose phosphate pathway, non-oxidative phase, fructose-6P => ribose-5P (M00007)
  Entner-Doudoroff pathway, glucose-6P => glyceraldehyde-3P + pyruvate (M00008)
  Assimilatory sulfate reduction, sulfate => H2S (M00176)
  Homoprotocatechuate degradation, homoprotocatechuate => 2-oxohept-3-enedioate (M00533)
  Trans-cinnamate degradation, trans-cinnamate => acetyl-CoA (M00545)
  Ascorbate degradation, ascorbate => D-xylulose-5P (M00550)
  Dissimilatory nitrate reduction, nitrate => ammonia (M00530)
  Benzoate degradation, benzoate => catechol / methylbenzoate => methylcatechol (M00551)
  Catechol ortho-cleavage, catechol => 3-oxoadipate (M00568)
  Galacturonate degradation, bacteria, galacturonate => pyruvate + glyceraldehyde-3P (M00631)
  Phosphate acetyltransferase-acetate kinase pathway, acetyl-CoA => acetate (M00579)
